# Metabolic pathways - Brasilonema octagenarum (part 2 of 3)
KEGG pathway box01100
Organism: Brasilonema octagenarum (Prokaryotes > Bacteria > Cyanobacteriota > Brasilonema)
Genes are placed on KEGG's reference pathway by orthology. The organism may not use every step.
Only part of this genome's gene assignments is listed here.

## Biotin biosynthesis, pimeloyl-ACP/CoA => biotin (module M00123, partly present)
2) New starting compound: Pimeloyl-CoA <=> 8-Amino-7-oxononanoate. Pimeloyl-CoA + L-Alanine <=> 8-Amino-7-oxononanoate + CoA + CO2 (R03210, EC 2.3.1.47). Catalysed by 8-amino-7-oxononanoate synthase: bioF.
3) 8-Amino-7-oxononanoate <=> 7,8-Diaminononanoate. Reaction R03231.
4) 7,8-Diaminononanoate <=> Dethiobiotin. Reaction R03182.
5) Dethiobiotin <=> Biotin. Dethiobiotin + Sulfur donor + 2 S-Adenosyl-L-methionine + 2 e- + 2 H+ <=> Biotin + 2 L-Methionine + 2 5'-Deoxyadenosine (R01078, EC 2.8.1.6). Catalysed by biotin synthase: bioB (DP113_23015).

## Glycine cleavage system (module M00621, partly present)
1) Glycine + Lipoylprotein <=> [Protein]-S8-aminomethyldihydrolipoyllysine + CO2. Reaction R03425.
2) [Protein]-S8-aminomethyldihydrolipoyllysine + Tetrahydrofolate <=> Dihydrolipoylprotein + 5,10-Methylenetetrahydrofolate + Ammonia (R04125, EC 2.1.2.10). Catalysed by glycine cleavage system T protein (aminomethyltransferase): gcvT (DP113_15090).
3) Dihydrolipoylprotein <=> Lipoylprotein. Dihydrolipoylprotein + NAD+ <=> Lipoylprotein + NADH + H+ (R03815, EC 1.8.1.4). Catalysed by dihydrolipoyl dehydrogenase: lpdA.
4) From the substrate of step 2: Glycine + Tetrahydrofolate <=> Ammonia + 5,10-Methylenetetrahydrofolate. Glycine + Tetrahydrofolate + NAD+ <=> 5,10-Methylenetetrahydrofolate + Ammonia + CO2 + NADH + H+ (R01221, EC 1.4.1.27). Catalysed by dihydrolipoyl dehydrogenase: lpdA; glycine cleavage system T protein (aminomethyltransferase): gcvT; glycine cleavage system H protein: gcvH (DP113_15085).

## Trehalose biosynthesis, D-glucose-1P => trehalose (module M00565, partly present)
1) D-Glucose 1-phosphate <=> ADP-glucose. ATP + D-Glucose 1-phosphate <=> Diphosphate + ADP-glucose (R00948, EC 2.7.7.27). Catalysed by glucose-1-phosphate adenylyltransferase: DP113_31530.
2) ADP-glucose <=> Amylose. Reaction R02421.
3) Amylose <=> Starch (R02110, EC 2.4.1.18). Catalysed by 1,4-alpha-glucan branching enzyme: DP113_30910.
4) Starch <=> Maltodextrin. Reaction R11261.
5) Maltodextrin <=> 1-alpha-D-[(1->4)-alpha-D-Glucosyl](n-1)-alpha-D-glucopyranoside (R01824, EC 5.4.99.15). Catalysed by (1->4)-alpha-D-glucan 1-alpha-D-glucosylmutase: treY (DP113_13760).
6) 1-alpha-D-[(1->4)-alpha-D-Glucosyl](n-1)-alpha-D-glucopyranoside <=> alpha,alpha-Trehalose. Reaction R11256.

## Guanine ribonucleotide degradation, GMP => Urate (module M00959, partly present)
1) GMP <=> Guanosine. GMP + H2O <=> Guanosine + Orthophosphate (R01227, EC 3.1.3.5). Catalysed by 5'/3'-nucleotidase: DP113_24515.
2) Guanosine <=> Guanine. Guanosine + Orthophosphate <=> Guanine + alpha-D-Ribose 1-phosphate (R02147, EC 2.4.2.1). Catalysed by purine-nucleoside/S-methyl-5'-thioadenosine phosphorylase / adenosine deaminase: pgeF.
3) Guanine <=> Xanthine. Reaction R01676.
4) Xanthine <=> Urate. Reaction R02103 (DP113_04840), as in step 7 of module M00958.

## Sulfoquinovosyldiacylglycerol (SQDG) biosynthesis, glucose-1P => SQDG (module M01048, partly present)
1) D-Glucose 1-phosphate <=> UDP-glucose. Reaction R00289.
2) UDP-glucose <=> UDP-6-sulfoquinovose. UDP-glucose + Sulfite <=> UDP-6-sulfoquinovose + H2O (R05775, EC 3.13.1.1). Catalysed by UDP-sulfoquinovose synthase: DP113_15040.
3) UDP-6-sulfoquinovose + 1,2-Diacyl-sn-glycerol <=> Sulfoquinovosyldiacylglycerol. UDP-6-sulfoquinovose + 1,2-Diacyl-sn-glycerol <=> Sulfoquinovosyldiacylglycerol + UDP (R06867). Catalysed by sulfoquinovosyltransferase: DP113_15035.

## Further reactions
* Acetyl-CoA <=> Malonyl-CoA. ATP + Acetyl-CoA + HCO3- <=> ADP + Orthophosphate + Malonyl-CoA (R00742, EC 6.4.1.2). Catalysed by acetyl-CoA carboxylase, biotin carboxylase subunit: accC (DP113_07350); acetyl-CoA carboxylase carboxyl transferase subunit beta: DP113_15430; acetyl-CoA carboxylase biotin carboxyl carrier protein: DP113_02010.
* 3-Oxopropanoate <=> 3-Hydroxypropanoate. 3-Hydroxypropanoate + NADP+ <=> 3-Oxopropanoate + NADPH + H+ (R09289, EC 1.1.1.-). Catalysed by 3-hydroxy acid dehydrogenase / malonic semialdehyde reductase: DP113_20970.
* Malonyl-CoA + Acyl-carrier protein <=> Malonyl-[acyl-carrier protein]. Malonyl-CoA + Acyl-carrier protein <=> CoA + Malonyl-[acyl-carrier protein] (R01626, EC 2.3.1.39). Catalysed by [acyl-carrier-protein] S-malonyltransferase: fabD (DP113_28265).
* Pyruvate <=> Phosphoenolpyruvate. ATP + Pyruvate + H2O <=> AMP + Phosphoenolpyruvate + Orthophosphate (R00199, EC 2.7.9.2). Catalysed by pyruvate, water dikinase: DP113_03955.
* 2-Oxoglutarate + Acetyl-CoA <=> (R)-2-Hydroxybutane-1,2,4-tricarboxylate. Acetyl-CoA + H2O + 2-Oxoglutarate <=> (R)-2-Hydroxybutane-1,2,4-tricarboxylate + CoA (R00271, EC 2.3.3.14). Catalysed by homocitrate synthase NifV: nifV (DP113_11215).
* 7,8-Dihydroneopterin <=> 6-(Hydroxymethyl)-7,8-dihydropterin. 7,8-Dihydroneopterin <=> Glycolaldehyde + 6-(Hydroxymethyl)-7,8-dihydropterin (R03504, EC 4.1.2.25). Catalysed by 7,8-dihydroneopterin aldolase/epimerase/oxygenase: folB (DP113_23410).
* 6-(Hydroxymethyl)-7,8-dihydropterin <=> 6-Hydroxymethyl-7,8-dihydropterin diphosphate. ATP + 6-(Hydroxymethyl)-7,8-dihydropterin <=> AMP + 6-Hydroxymethyl-7,8-dihydropterin diphosphate (R03503, EC 2.7.6.3). Catalysed by 2-amino-4-hydroxy-6-hydroxymethyldihydropteridine diphosphokinase: folK (DP113_01965).
* 5'-Methylthioadenosine <=> S-Methyl-5-thio-D-ribose 1-phosphate. 5'-Methylthioadenosine + Orthophosphate <=> Adenine + S-Methyl-5-thio-D-ribose 1-phosphate (R01402, EC 2.4.2.28). Catalysed by purine-nucleoside/S-methyl-5'-thioadenosine phosphorylase / adenosine deaminase: pgeF.
* S-Methyl-5-thio-D-ribose 1-phosphate <=> S-Methyl-5-thio-D-ribulose 1-phosphate (R04420, EC 5.3.1.23). Catalysed by methylthioribose-1-phosphate isomerase: mtnA (DP113_09300).
* S-Methyl-5-thio-D-ribulose 1-phosphate <=> 2,3-Diketo-5-methylthiopentyl-1-phosphate. S-Methyl-5-thio-D-ribulose 1-phosphate <=> 2,3-Diketo-5-methylthiopentyl-1-phosphate + H2O (R07392, EC 4.2.1.109). Catalysed by methylthioribulose-1-phosphate dehydratase: mtnB (DP113_15490).
* 2,3-Diketo-5-methylthiopentyl-1-phosphate <=> 1,2-Dihydroxy-5-(methylthio)pent-1-en-3-one. 2,3-Diketo-5-methylthiopentyl-1-phosphate + H2O <=> 1,2-Dihydroxy-5-(methylthio)pent-1-en-3-one + Orthophosphate (R07395, EC 3.1.3.77). Catalysed by enolase-phosphatase E1: mtnC (DP113_05435).
* Uroporphyrinogen III <=> Precorrin 2. 2 S-Adenosyl-L-methionine + Uroporphyrinogen III <=> 2 S-Adenosyl-L-homocysteine + Precorrin 2 (R03194, EC 2.1.1.107). Catalysed by uroporphyrin-III C-methyltransferase: cobA (DP113_21405); uroporphyrinogen III methyltransferase / synthase: cobA.
* Cobalt-factor III <=> Cobalt-precorrin 4. S-Adenosyl-L-methionine + Cobalt-factor III + Reduced acceptor <=> S-Adenosyl-L-homocysteine + Cobalt-precorrin 4 + Acceptor (R11580, EC 2.1.1.272). Catalysed by cobalt-precorrin 5A hydrolase / cobalt-factor III methyltransferase / precorrin-3B C17-methyltransferase: cobJ (DP113_18010).
* Cobalt-precorrin 4 <=> Cobalt-precorrin 5A. Cobalt-precorrin 4 + S-Adenosyl-L-methionine <=> Cobalt-precorrin 5A + S-Adenosyl-L-homocysteine (R05810, EC 2.1.1.271). Catalysed by precorrin-4/cobalt-precorrin-4 C11-methyltransferase: cobM (DP113_05295).
* Cobalt-precorrin 5A <=> Cobalt-precorrin 5B. Cobalt-precorrin 5A + H2O <=> Cobalt-precorrin 5B + Acetaldehyde (R07772, EC 3.7.1.12). Catalysed by cobalt-precorrin 5A hydrolase / cobalt-factor III methyltransferase / precorrin-3B C17-methyltransferase: cobJ.
* Cobalt-dihydro-precorrin 6 <=> Cobalt-precorrin 7. Cobalt-dihydro-precorrin 6 + S-Adenosyl-L-methionine <=> Cobalt-precorrin 7 + S-Adenosyl-L-homocysteine + CO2 (R07774, EC 2.1.1.196). Catalysed by precorrin-6B C5,15-methyltransferase / cobalt-precorrin-6B C5,C15-methyltransferase: DP113_21365; cobalt-precorrin-6B (C15)-methyltransferase: cbiT (DP113_12350).
* Cobalt-precorrin 7 <=> Cobalt-precorrin 8. Cobalt-precorrin 7 + S-Adenosyl-L-methionine <=> Cobalt-precorrin 8 + S-Adenosyl-L-homocysteine (R07775, EC 2.1.1.289). Catalysed by precorrin-6B C5,15-methyltransferase / cobalt-precorrin-6B C5,C15-methyltransferase: DP113_21365.
* 5'-Phosphoribosylglycinamide <=> 5'-Phosphoribosyl-N-formylglycinamide. Formate + ATP + 5'-Phosphoribosylglycinamide <=> ADP + Orthophosphate + 5'-Phosphoribosyl-N-formylglycinamide (R06974, EC 6.3.1.21). Catalysed by phosphoribosylglycinamide formyltransferase 2: purT (DP113_16235).
* 5'-Phosphoribosyl-N-formylglycinamide <=> 2-(Formamido)-N1-(5'-phosphoribosyl)acetamidine. ATP + 5'-Phosphoribosyl-N-formylglycinamide + L-Glutamine + H2O <=> ADP + Orthophosphate + 2-(Formamido)-N1-(5'-phosphoribosyl)acetamidine + L-Glutamate (R04463, EC 6.3.5.3). Catalysed by phosphoribosylformylglycinamidine synthase subunit PurS: DP113_20290.
* 5-Carboxyamino-1-(5-phospho-D-ribosyl)imidazole <=> 1-(5-Phospho-D-ribosyl)-5-amino-4-imidazolecarboxylate (R07405, EC 5.4.99.18). Catalysed by 5-(carboxyamino)imidazole ribonucleotide mutase: purE (DP113_20715).
* 1-(5'-Phosphoribosyl)-5-amino-4-imidazolecarboxamide <=> 1-(5'-Phosphoribosyl)-5-formamido-4-imidazolecarboxamide. 10-Formyltetrahydrofolate + 1-(5'-Phosphoribosyl)-5-amino-4-imidazolecarboxamide <=> Tetrahydrofolate + 1-(5'-Phosphoribosyl)-5-formamido-4-imidazolecarboxamide (R04560, EC 2.1.2.3). Catalysed by phosphoribosylaminoimidazolecarboxamide formyltransferase / IMP cyclohydrolase: purH (DP113_23750).
* 1-(5'-Phosphoribosyl)-5-formamido-4-imidazolecarboxamide <=> IMP. IMP + H2O <=> 1-(5'-Phosphoribosyl)-5-formamido-4-imidazolecarboxamide (R01127, EC 3.5.4.10). Catalysed by phosphoribosylaminoimidazolecarboxamide formyltransferase / IMP cyclohydrolase: purH.
* 15-cis-Phytoene <=> 15,9'-dicis-Phytofluene. 15-cis-Phytoene + Plastoquinone <=> 15,9'-dicis-Phytofluene + Plastoquinol (R09653, EC 1.3.5.5). Catalysed by 15-cis-phytoene desaturase: pds (DP113_24110).
* 15,9'-dicis-Phytofluene <=> 9,15,9'-tricis-zeta-Carotene. 15,9'-dicis-Phytofluene + Plastoquinone <=> 9,15,9'-tricis-zeta-Carotene + Plastoquinol (R09654, EC 1.3.5.5). Catalysed by 15-cis-phytoene desaturase: pds.
* 9,9'-dicis-zeta-Carotene <=> 7,9,9'-tricis-Neurosporene. 9,9'-dicis-zeta-Carotene + Quinone <=> 7,9,9'-tricis-Neurosporene + Hydroquinone (R09656, EC 1.3.5.6). Catalysed by zeta-carotene desaturase: zds (DP113_10185).
* 7,9,9'-tricis-Neurosporene <=> 7,9,7',9'-tetracis-Lycopene. 7,9,9'-tricis-Neurosporene + Quinone <=> 7,9,7',9'-tetracis-Lycopene + Hydroquinone (R09658, EC 1.3.5.6). Catalysed by zeta-carotene desaturase: zds.
* 7,9,7',9'-tetracis-Lycopene <=> Lycopene (R07512, EC 5.2.1.13). Catalysed by prolycopene isomerase: crtH (DP113_15645).
* all-trans-Phytofluene <=> all-trans-zeta-Carotene. all-trans-Phytofluene + Acceptor <=> all-trans-zeta-Carotene + Reduced acceptor (R04787, EC 1.3.5.5). Catalysed by 15-cis-phytoene desaturase: pds.
* all-trans-zeta-Carotene <=> all-trans-Neurosporene. all-trans-zeta-Carotene + Reduced acceptor + Oxygen <=> all-trans-Neurosporene + 2 H2O + Acceptor (R04798, EC 1.3.5.6). Catalysed by zeta-carotene desaturase: zds.
* all-trans-Neurosporene <=> Lycopene. all-trans-Neurosporene + Reduced acceptor + Oxygen <=> Lycopene + Acceptor + 2 H2O (R04800, EC 1.3.5.6). Catalysed by zeta-carotene desaturase: zds.
* Pyruvate <=> (S)-2-Acetolactate. (S)-2-Acetolactate + CO2 <=> 2 Pyruvate (R00226, EC 2.2.1.6). Catalysed by acetolactate synthase I/III small subunit: DP113_04380.
* 2-Oxobutanoate <=> (S)-2-Aceto-2-hydroxybutanoate. Pyruvate + 2-Oxobutanoate <=> (S)-2-Aceto-2-hydroxybutanoate + CO2 (R08648, EC 2.2.1.6). Catalysed by acetolactate synthase I/III small subunit: DP113_04380.
* Isochorismate <=> 2-Succinyl-5-enolpyruvyl-6-hydroxy-3-cyclohexene-1-carboxylate. Isochorismate + 2-Oxoglutarate <=> 2-Succinyl-5-enolpyruvyl-6-hydroxy-3-cyclohexene-1-carboxylate + CO2 (R08165, EC 2.2.1.9). Catalysed by 2-succinyl-5-enolpyruvyl-6-hydroxy-3-cyclohexene-1-carboxylate synthase: DP113_23405.
* 2-Succinyl-5-enolpyruvyl-6-hydroxy-3-cyclohexene-1-carboxylate <=> (1R,6R)-6-Hydroxy-2-succinylcyclohexa-2,4-diene-1-carboxylate. 2-Succinyl-5-enolpyruvyl-6-hydroxy-3-cyclohexene-1-carboxylate <=> (1R,6R)-6-Hydroxy-2-succinylcyclohexa-2,4-diene-1-carboxylate + Pyruvate (R08166, EC 4.2.99.20). Catalysed by 2-succinyl-6-hydroxy-2,4-cyclohexadiene-1-carboxylate synthase: menH (DP113_07120).
* 2-Succinylbenzoate <=> 2-Succinylbenzoyl-CoA. ATP + 2-Succinylbenzoate + CoA <=> AMP + Diphosphate + 2-Succinylbenzoyl-CoA (R04030, EC 6.2.1.26). Catalysed by o-succinylbenzoate---CoA ligase: DP113_28070.
* Precorrin 3B <=> Precorrin 4. S-Adenosyl-L-methionine + Precorrin 3B <=> S-Adenosyl-L-homocysteine + Precorrin 4 (R05180, EC 2.1.1.131). Catalysed by cobalt-precorrin 5A hydrolase / cobalt-factor III methyltransferase / precorrin-3B C17-methyltransferase: cobJ.
* Precorrin 4 <=> Precorrin 5. S-Adenosyl-L-methionine + Precorrin 4 <=> S-Adenosyl-L-homocysteine + Precorrin 5 (R05181, EC 2.1.1.133). Catalysed by precorrin-4/cobalt-precorrin-4 C11-methyltransferase: cobM.
* Precorrin 6Y <=> Precorrin 8X. 2 S-Adenosyl-L-methionine + Precorrin 6Y <=> 2 S-Adenosyl-L-homocysteine + Precorrin 8X + CO2 (R05149, EC 2.1.1.132). Catalysed by precorrin-6B C5,15-methyltransferase / cobalt-precorrin-6B C5,C15-methyltransferase: DP113_21365.
* Glycine <=> L-Serine. 5,10-Methylenetetrahydrofolate + Glycine + H2O <=> Tetrahydrofolate + L-Serine (R00945, EC 2.1.2.1). Catalysed by glycine hydroxymethyltransferase: glyA (DP113_03580).
* UDP-3-O-(3-hydroxytetradecanoyl)-N-acetylglucosamine <=> UDP-3-O-(3-hydroxytetradecanoyl)-D-glucosamine. UDP-3-O-(3-hydroxytetradecanoyl)-N-acetylglucosamine + H2O <=> UDP-3-O-(3-hydroxytetradecanoyl)-D-glucosamine + Acetate (R04587, EC 3.5.1.108). Catalysed by UDP-3-O-[3-hydroxymyristoyl] N-acetylglucosamine deacetylase: DP113_15010.
* UDP-3-O-(3-hydroxytetradecanoyl)-D-glucosamine <=> UDP-2,3-bis(3-hydroxytetradecanoyl)glucosamine. UDP-3-O-(3-hydroxytetradecanoyl)-D-glucosamine + (3R)-3-Hydroxytetradecanoyl-[acyl-carrier protein] <=> UDP-2,3-bis(3-hydroxytetradecanoyl)glucosamine + Acyl-carrier protein (R04550, EC 2.3.1.191). Catalysed by UDP-3-O-[3-hydroxymyristoyl] glucosamine N-acyltransferase: lpxD (DP113_26725).
* UDP-2,3-bis(3-hydroxytetradecanoyl)glucosamine + Lipid X <=> Lipid A disaccharide. UDP-2,3-bis(3-hydroxytetradecanoyl)glucosamine + Lipid X <=> UDP + Lipid A disaccharide (R04606, EC 2.4.1.182). Catalysed by lipid-A-disaccharide synthase: DP113_14995.
* D-Glucono-1,5-lactone 6-phosphate <=> 6-Phospho-D-gluconate. D-Glucono-1,5-lactone 6-phosphate + H2O <=> 6-Phospho-D-gluconate (R02035, EC 3.1.1.31). Catalysed by 6-phosphogluconolactonase: pgl (DP113_01545), pgl (DP113_29440).
* D-Ribulose 1,5-bisphosphate <=> 2-Phosphoglycolate + 3-Phospho-D-glycerate. D-Ribulose 1,5-bisphosphate + Oxygen <=> 3-Phospho-D-glycerate + 2-Phosphoglycolate (R03140, EC 4.1.1.39). Catalysed by ribulose-bisphosphate carboxylase large chain: rbcL.
* 2-Phosphoglycolate <=> Glycolate. 2-Phosphoglycolate + H2O <=> Glycolate + Orthophosphate (R01334, EC 3.1.3.18). Catalysed by phosphoglycolate phosphatase: DP113_17490.
* Glycolate + Oxygen <=> Glyoxylate + Hydrogen peroxide (R00475, EC 1.1.3.15). Catalysed by glycolate dehydrogenase FAD-linked subunit: glcD (DP113_00625); glycolate dehydrogenase iron-sulfur subunit: DP113_22610.
* 3-Ketoglutaryl-[acp] methyl ester <=> 3-Hydroxyglutaryl-[acp] methyl ester. 3-Ketoglutaryl-[acp] methyl ester + NADPH + H+ <=> 3-Hydroxyglutaryl-[acp] methyl ester + NADP+ (R10116, EC 1.1.1.100). Catalysed by 3-oxoacyl-[acyl-carrier protein] reductase: fabG.
* 3-Hydroxyglutaryl-[acp] methyl ester <=> Enoylglutaryl-[acp] methyl ester. 3-Hydroxyglutaryl-[acp] methyl ester <=> Enoylglutaryl-[acp] methyl ester + H2O (R10117, EC 4.2.1.59). Catalysed by 3-hydroxyacyl-[acyl-carrier-protein] dehydratase: fabZ.
* 3-Ketopimeloyl-[acp] methyl ester <=> 3-Hydroxypimeloyl-[acp] methyl ester. 3-Ketopimeloyl-[acp] methyl ester + NADPH + H+ <=> 3-Hydroxypimeloyl-[acp] methyl ester + NADP+ (R10120, EC 1.1.1.100). Catalysed by 3-oxoacyl-[acyl-carrier protein] reductase: fabG.
* 3-Hydroxypimeloyl-[acp] methyl ester <=> Enoylpimeloyl-[acp] methyl ester. 3-Hydroxypimeloyl-[acp] methyl ester <=> Enoylpimeloyl-[acp] methyl ester + H2O (R10121, EC 4.2.1.59). Catalysed by 3-hydroxyacyl-[acyl-carrier-protein] dehydratase: fabZ.
* 2,5-Diamino-6-(5-phospho-D-ribosylamino)pyrimidin-4(3H)-one <=> 5-Amino-6-(5'-phosphoribosylamino)uracil. 2,5-Diamino-6-(5-phospho-D-ribosylamino)pyrimidin-4(3H)-one + H2O <=> 5-Amino-6-(5'-phosphoribosylamino)uracil + Ammonia (R03459, EC 3.5.4.26). Catalysed by diaminohydroxyphosphoribosylaminopyrimidine deaminase / 5-amino-6-(5-phosphoribosylamino)uracil reductase: ribD (DP113_08310).
* 5-Amino-6-(5'-phosphoribosylamino)uracil <=> 5-Amino-6-(5'-phospho-D-ribitylamino)uracil. 5-Amino-6-(5'-phospho-D-ribitylamino)uracil + NADP+ <=> 5-Amino-6-(5'-phosphoribosylamino)uracil + NADPH + H+ (R03458, EC 1.1.1.193). Catalysed by diaminohydroxyphosphoribosylaminopyrimidine deaminase / 5-amino-6-(5-phosphoribosylamino)uracil reductase: ribD.
* 1-Deoxy-D-xylulose 5-phosphate + Iminoglycine + Thiocarboxy-[sulfur-carrier protein] <=> 2-[(2R,5Z)-2-Carboxy-4-methylthiazol-5(2H)-ylidene]ethyl phosphate. 1-Deoxy-D-xylulose 5-phosphate + Iminoglycine + Thiocarboxy-[sulfur-carrier protein] <=> 2-[(2R,5Z)-2-Carboxy-4-methylthiazol-5(2H)-ylidene]ethyl phosphate + Sulfur-carrier protein + 2 H2O (R10247, EC 2.8.1.10). Catalysed by thiazole synthase: thiO (DP113_31380).
* 4-Amino-2-methyl-5-(phosphooxymethyl)pyrimidine <=> 4-Amino-5-hydroxymethyl-2-methylpyrimidine diphosphate. ATP + 4-Amino-2-methyl-5-(phosphooxymethyl)pyrimidine <=> ADP + 4-Amino-5-hydroxymethyl-2-methylpyrimidine diphosphate (R04509, EC 2.7.4.7). Catalysed by hydroxymethylpyrimidine/phosphomethylpyrimidine kinase: thiD (DP113_14245).
* Thiamin monophosphate <=> Thiamin diphosphate. ATP + Thiamin monophosphate <=> ADP + Thiamin diphosphate (R00617, EC 2.7.4.16). Catalysed by thiamine-monophosphate kinase: DP113_30640.
* Demethylmenaquinol <=> Menaquinol. Demethylmenaquinol + S-Adenosyl-L-methionine <=> Menaquinol + S-Adenosyl-L-homocysteine (R09736, EC 2.1.1.163). Catalysed by demethylmenaquinone methyltransferase / 2-methoxy-6-polyprenyl-1,4-benzoquinol methylase: DP113_31335.
* 4-Hydroxybenzoate + all-trans-Polyprenyl diphosphate <=> 4-Hydroxy-3-polyprenylbenzoate. all-trans-Polyprenyl diphosphate + 4-Hydroxybenzoate <=> 4-Hydroxy-3-polyprenylbenzoate + Diphosphate (R05000, EC 2.5.1.39). Catalysed by 4-hydroxybenzoate polyprenyltransferase: ubiA (DP113_02380).
* 2-Methoxy-6-all-trans-polyprenyl-1,4-benzoquinol <=> 5-Methoxy-2-methyl-3-(all-trans-polyprenyl)benzene-1,4-diol. S-Adenosyl-L-methionine + 2-Methoxy-6-all-trans-polyprenyl-1,4-benzoquinol <=> S-Adenosyl-L-homocysteine + 5-Methoxy-2-methyl-3-(all-trans-polyprenyl)benzene-1,4-diol (R09737, EC 2.1.1.201). Catalysed by demethylmenaquinone methyltransferase / 2-methoxy-6-polyprenyl-1,4-benzoquinol methylase: DP113_31335.
* L-Aspartate <=> 4-Phospho-L-aspartate. ATP + L-Aspartate <=> ADP + 4-Phospho-L-aspartate (R00480, EC 2.7.2.4). Catalysed by aspartate kinase: DP113_26150.
* meso-2,6-Diaminoheptanedioate <=> L-Lysine. meso-2,6-Diaminoheptanedioate <=> L-Lysine + CO2 (R00451, EC 4.1.1.20). Catalysed by diaminopimelate decarboxylase: lysA (DP113_00860).
* D-Xylulose <=> D-Xylulose 5-phosphate. ATP + D-Xylulose <=> ADP + D-Xylulose 5-phosphate (R01639, EC 2.7.1.17). Catalysed by xylulokinase: xylB (DP113_10570).
* L-Homocysteine <=> L-Methionine. 5-Methyltetrahydrofolate + L-Homocysteine <=> Tetrahydrofolate + L-Methionine (R00946, EC 2.1.1.13). Catalysed by 5-methyltetrahydrofolate--homocysteine methyltransferase: metH (DP113_31800).
* Oxaloacetate + Propanoyl-CoA <=> 2-Methylcitrate. 2-Methylcitrate + CoA <=> Propanoyl-CoA + Oxaloacetate + H2O (R00931, EC 2.3.3.5). Catalysed by 2-methylcitrate synthase: DP113_04210.
* (Z)-But-2-ene-1,2,3-tricarboxylate <=> (2S,3R)-3-Hydroxybutane-1,2,3-tricarboxylate. (2S,3R)-3-Hydroxybutane-1,2,3-tricarboxylate <=> (Z)-But-2-ene-1,2,3-tricarboxylate + H2O (R04425, EC 4.2.1.99). Catalysed by aconitate hydratase 2 / 2-methylisocitrate dehydratase: acnB.
* D-Mannose 1-phosphate <=> GDP-mannose. GTP + D-Mannose 1-phosphate <=> Diphosphate + GDP-mannose (R00885, EC 2.7.7.13). Catalysed by mannose-1-phosphate guanylyltransferase: DP113_20680.
* N-Acetyl-L-glutamate <=> N-Acetyl-L-glutamate 5-phosphate. ATP + N-Acetyl-L-glutamate <=> ADP + N-Acetyl-L-glutamate 5-phosphate (R02649, EC 2.7.2.8). Catalysed by acetylglutamate kinase: argB (DP113_04465).
* N-Acetyl-L-glutamate 5-phosphate <=> N-Acetyl-L-glutamate 5-semialdehyde. N-Acetyl-L-glutamate 5-semialdehyde + Orthophosphate + NADP+ <=> N-Acetyl-L-glutamate 5-phosphate + NADPH + H+ (R03443, EC 1.2.1.38). Catalysed by N-acetyl-gamma-glutamyl-phosphate reductase: argC (DP113_07365).
* Indoleglycerol phosphate <=> Indole. Indoleglycerol phosphate <=> Indole + D-Glyceraldehyde 3-phosphate (R02340, EC 4.2.1.20). Catalysed by tryptophan synthase alpha chain: DP113_02810; tryptophan synthase beta chain: DP113_28625.
* Nitrogen <=> Ammonia. 16 ATP + Nitrogen + 8 Reduced ferredoxin + 8 H+ + 16 H2O <=> 16 Orthophosphate + 16 ADP + 8 Oxidized ferredoxin + 2 Ammonia + Hydrogen (R05185, EC 1.18.6.1). Catalysed by nitrogenase molybdenum-iron protein alpha chain: nifD (DP113_11160); nitrogenase iron protein NifH: nifH (DP113_11165), nifH (DP113_21585).
* Acetate <=> Acetyl-CoA. ATP + Acetate + CoA <=> AMP + Diphosphate + Acetyl-CoA (R00235, EC 6.2.1.1). Catalysed by acetyl-CoA synthetase: acs (DP113_30300).
* L-Gulonate <=> L-Gulono-1,4-lactone. L-Gulono-1,4-lactone + H2O <=> L-Gulonate (R02933, EC 3.1.1.17). Catalysed by gluconolactonase: DP113_27700.
* Thiamin monophosphate <=> Thiamine. Thiamin monophosphate + H2O <=> Thiamine + Orthophosphate (R02135, EC 3.1.3.100). Catalysed by ribosome biogenesis GTPase / thiamine phosphate phosphatase: rsgA (DP113_09260), rsgA (DP113_30930).
* N-Carbamoyl-L-aspartate <=> (S)-Dihydroorotate. (S)-Dihydroorotate + H2O <=> N-Carbamoyl-L-aspartate (R01993, EC 3.5.2.3). Catalysed by dihydroorotase: DP113_04605, DP113_16470.
* (S)-Allantoin <=> Allantoate. (S)-Allantoin + H2O <=> Allantoate (R02425, EC 3.5.2.5). Catalysed by allantoinase: DP113_29250.
* L-Threonine <=> 2-Oxobutanoate. L-Threonine <=> 2-Oxobutanoate + Ammonia (R00996, EC 4.3.1.19). Catalysed by threonine dehydratase: ilvA (DP113_15835).
* 7,8-Dihydroneopterin 3'-triphosphate <=> 6-Pyruvoyltetrahydropterin. 7,8-Dihydroneopterin 3'-triphosphate <=> 6-Pyruvoyltetrahydropterin + Triphosphate (R04286, EC 4.2.3.12). Catalysed by 6-pyruvoyltetrahydropterin/6-carboxytetrahydropterin synthase: DP113_16870.
* L-Serine <=> O-Acetyl-L-serine. L-Serine + Acetyl-CoA <=> O-Acetyl-L-serine + CoA (R00586, EC 2.3.1.30). Catalysed by serine O-acetyltransferase: DP113_02565.
* dTMP <=> dTDP. ATP + dTMP <=> ADP + dTDP (R02094, EC 2.7.4.9). Catalysed by dTMP kinase: DP113_17620.
* Indoleglycerol phosphate <=> L-Tryptophan. L-Serine + Indoleglycerol phosphate <=> L-Tryptophan + D-Glyceraldehyde 3-phosphate + H2O (R02722, EC 4.2.1.20). Catalysed by tryptophan synthase alpha chain: DP113_02810; tryptophan synthase beta chain: DP113_28625.
* (2R)-3-Sulfolactate <=> 3-Sulfopyruvate. (2R)-3-Sulfolactate + NAD+ <=> 3-Sulfopyruvate + NADH + H+ (R07136, EC 1.1.1.37). Catalysed by malate dehydrogenase: mdh.
* L-Tyrosine <=> 3-(4-Hydroxyphenyl)pyruvate. L-Tyrosine + 2-Oxoglutarate <=> 3-(4-Hydroxyphenyl)pyruvate + L-Glutamate (R00734, EC 2.6.1.9). Catalysed by histidinol-phosphate aminotransferase: hisC.
* L-Aspartate <=> Iminoaspartate. L-Aspartate + Oxygen <=> Iminoaspartate + Hydrogen peroxide (R00481, EC 1.4.3.16). Catalysed by L-aspartate oxidase: nadB (DP113_01905).
* 3-Oxopropanoate <=> Acetyl-CoA. 3-Oxopropanoate + CoA + NAD+ <=> Acetyl-CoA + CO2 + NADH + H+ (R00705, EC 1.2.1.18, 1.2.1.27). Catalysed by malonate-semialdehyde dehydrogenase (acetylating) / methylmalonate-semialdehyde dehydrogenase: mmsA (DP113_32490).
* 3-Oxopropanoate <=> Acetyl-CoA. 3-Oxopropanoate + CoA + NADP+ <=> Acetyl-CoA + CO2 + NADPH + H+ (R00706, EC 1.2.1.18). Catalysed by malonate-semialdehyde dehydrogenase (acetylating) / methylmalonate-semialdehyde dehydrogenase: mmsA.
* O-Phospho-L-homoserine <=> L-Threonine. O-Phospho-L-homoserine + H2O <=> L-Threonine + Orthophosphate (R01466, EC 4.2.3.1). Catalysed by threonine synthase: DP113_24685.
* L-Serine <=> Pyruvate. L-Serine <=> Pyruvate + Ammonia (R00220, EC 4.3.1.19). Catalysed by threonine dehydratase: ilvA.
* D-Glucose 1-phosphate <=> CDP-glucose. CTP + D-Glucose 1-phosphate <=> Diphosphate + CDP-glucose (R00956, EC 2.7.7.33). Catalysed by glucose-1-phosphate cytidylyltransferase: DP113_30075.
* L-Histidine <=> Hercynine. L-Histidine + 3 S-Adenosyl-L-methionine + H+ <=> Hercynine + 3 S-Adenosyl-L-homocysteine (R01169, EC 2.1.1.44). Catalysed by L-histidine Nalpha-methyltransferase: egtD (DP113_25520).
* Decaprenol phosphate + UDP-N-acetyl-D-glucosamine <=> GlcNAc-pyrophosphoryldecaprenol. UDP-N-acetyl-D-glucosamine + Decaprenol phosphate <=> UMP + GlcNAc-pyrophosphoryldecaprenol (R12075, EC 2.7.8.35). Catalysed by UDP-GlcNAc:undecaprenyl-phosphate/decaprenyl-phosphate GlcNAc-1-phosphate transferase: DP113_27570.
* S-Adenosyl-L-methionine <=> S-Adenosyl-L-homocysteine. S-Adenosyl-L-methionine + DNA cytosine <=> S-Adenosyl-L-homocysteine + 5-Methylcytosine in DNA (R04858, EC 2.1.1.37). Catalysed by DNA (cytosine-5)-methyltransferase 1: DP113_07960, DP113_14990.
* 1D-myo-Inositol 3-phosphate <=> myo-Inositol. 1D-myo-Inositol 3-phosphate + H2O <=> myo-Inositol + Orthophosphate (R01187, EC 3.1.3.25). Catalysed by myo-inositol-1(or 4)-monophosphatase: DP113_00680.
* Sulfate <=> Adenylyl sulfate. ATP + Sulfate <=> Diphosphate + Adenylyl sulfate (R00529, EC 2.7.7.4). Catalysed by sulfate adenylyltransferase: sat (DP113_26380).
* D-erythro-3-Methylmalate <=> 2-Oxobutanoate. 2-Oxobutanoate + CO2 + NADH + H+ <=> D-erythro-3-Methylmalate + NAD+ (R00994, EC 1.1.1.85). Catalysed by 3-isopropylmalate dehydrogenase: leuB (DP113_15415).
* UDP-alpha-D-galactose <=> UDP-glucose. UDP-glucose <=> UDP-alpha-D-galactose (R00291, EC 5.1.3.2). Catalysed by UDP-glucose 4-epimerase: galE (DP113_24535).
* 4-Amino-5-hydroxymethyl-2-methylpyrimidine <=> 4-Amino-2-methyl-5-(phosphooxymethyl)pyrimidine. ATP + 4-Amino-5-hydroxymethyl-2-methylpyrimidine <=> ADP + 4-Amino-2-methyl-5-(phosphooxymethyl)pyrimidine (R03471, EC 2.7.1.49). Catalysed by hydroxymethylpyrimidine/phosphomethylpyrimidine kinase: thiD.
* D-glycero-alpha-D-manno-Heptose 1,7-bisphosphate <=> D-glycero-alpha-D-manno-Heptose 1-phosphate. D-glycero-alpha-D-manno-Heptose 1,7-bisphosphate + H2O <=> D-glycero-alpha-D-manno-Heptose 1-phosphate + Orthophosphate (R09771, EC 3.1.3.83). Catalysed by D-glycero-D-manno-heptose 1,7-bisphosphate phosphatase: DP113_31970.
* beta-Carotene <=> Echinenone. beta-Carotene + 2 Reduced acceptor + 2 Oxygen <=> Echinenone + 2 Acceptor + 3 H2O (R05345, EC 1.14.99.63). Catalysed by beta-carotene/zeaxanthin 4-ketolase: DP113_08665.
* Echinenone <=> Canthaxanthin. Echinenone + 2 Reduced acceptor + 2 Oxygen <=> Canthaxanthin + 2 Acceptor + 3 H2O (R07563, EC 1.14.99.63). Catalysed by beta-carotene/zeaxanthin 4-ketolase: DP113_08665.
* 3-Phospho-D-glycerate <=> 3-Phosphonooxypyruvate. 3-Phospho-D-glycerate + NAD+ <=> 3-Phosphonooxypyruvate + NADH + H+ (R01513, EC 1.1.1.95). Catalysed by D-3-phosphoglycerate dehydrogenase / 2-oxoglutarate reductase: DP113_24035.
* Chorismate <=> Prephenate (R01715, EC 5.4.99.5). Catalysed by chorismate mutase: aroH (DP113_03360).
* Phenylpyruvate <=> L-Phenylalanine. L-Phenylalanine + 2-Oxoglutarate <=> Phenylpyruvate + L-Glutamate (R00694, EC 2.6.1.9). Catalysed by histidinol-phosphate aminotransferase: hisC.
* (2R,3S)-3-Isopropylmalate <=> (2S)-2-Isopropyl-3-oxosuccinate. (2R,3S)-3-Isopropylmalate + NAD+ <=> (2S)-2-Isopropyl-3-oxosuccinate + NADH + H+ (R04426, EC 1.1.1.85). Catalysed by 3-isopropylmalate dehydrogenase: leuB.
* gamma-L-Glutamyl-L-cysteine <=> Glutathione. ATP + gamma-L-Glutamyl-L-cysteine + Glycine <=> ADP + Orthophosphate + Glutathione (R00497, EC 6.3.2.3). Catalysed by glutathione synthase: gshB (DP113_30690).
* Starch <=> D-Glucose 1-phosphate. Starch + Orthophosphate <=> Amylose + D-Glucose 1-phosphate (R02111, EC 2.4.1.1). Catalysed by 4-alpha-glucanotransferase: malQ (DP113_03735).
* Ubiquinone + NADH + H+ => Ubiquinol + NAD+. Ubiquinone + NADH + H+ + 4 H+ <=> Ubiquinol + NAD+ + 4 H+ (R11945, EC 7.1.1.2). Catalysed by NAD(P)H-quinone oxidoreductase subunit 5: DP113_11460, DP113_17070; NAD(P)H-quinone oxidoreductase subunit J: DP113_32100; NAD(P)H-quinone oxidoreductase subunit L: DP113_03825; NAD(P)H-quinone oxidoreductase subunit M: DP113_09425.
* Plastoquinol + Oxidized plastocyanin => Plastoquinone + Reduced plastocyanin. Plastoquinol + 2 Oxidized plastocyanin + 2 H+ <=> Plastoquinone + 2 Reduced plastocyanin + 4 H+ (R03817, EC 7.1.1.6). Catalysed by cytochrome b6-f complex iron-sulfur subunit: DP113_09610, DP113_30890.
* Plastoquinone + H2O => Plastoquinol + Oxygen. 2 H2O + 2 Plastoquinone + 4 hn <=> Oxygen + 2 Plastoquinol (R09503, EC 1.10.3.9). Catalysed by photosystem II P680 reaction center D1 protein: psbA (DP113_21975); photosystem II P680 reaction center D2 protein: psbD (DP113_18005), psbD (DP113_26300).
* Reduced plastocyanin + Oxidized ferredoxin => Oxidized plastocyanin + Reduced ferredoxin. Reduced plastocyanin + Oxidized ferredoxin + hn <=> Oxidized plastocyanin + Reduced ferredoxin (R09542, EC 1.97.1.12). Catalysed by photosystem I P700 chlorophyll a apoprotein A1: psaA (DP113_30385); photosystem I P700 chlorophyll a apoprotein A2: psaB (DP113_30390), psaB (DP113_30675).
* 2-Oxoadipate <=> Glutaryl-CoA. 2-Oxoadipate + CoA + NAD+ <=> Glutaryl-CoA + CO2 + NADH + H+ (R01933, EC 1.2.1.-). Catalysed by dihydrolipoyl dehydrogenase: lpdA.
* 3-Oxostearoyl-[acp] <=> (3R)-3-Hydroxyoctadecanoyl-[acyl-carrier protein]. 3-Oxostearoyl-[acp] + NADPH + H+ <=> (3R)-3-Hydroxyoctadecanoyl-[acyl-carrier protein] + NADP+ (R07763, EC 1.1.1.100). Catalysed by 3-oxoacyl-[acyl-carrier protein] reductase: fabG.
* (3R)-3-Hydroxyoctadecanoyl-[acyl-carrier protein] <=> (2E)-Octadecenoyl-[acp]. (3R)-3-Hydroxyoctadecanoyl-[acyl-carrier protein] <=> (2E)-Octadecenoyl-[acp] + H2O (R07764, EC 2.3.1.-, 4.2.1.-). Catalysed by 3-hydroxyacyl-[acyl-carrier-protein] dehydratase: fabZ.
* Octanoic acid <=> [Lipoyl-carrier protein E2]-N6-octanoyl-L-lysine. ATP + Octanoic acid + Lipoyl-carrier protein E2 <=> [Lipoyl-carrier protein E2]-N6-octanoyl-L-lysine + AMP + Diphosphate (R12429, EC 6.3.1.20). Catalysed by lipoate---protein ligase: DP113_15675.
* Retinol <=> Retinal. Retinol + NAD+ <=> Retinal + NADH + H+ (R02124, EC 1.1.1.1). Catalysed by alcohol dehydrogenase: DP113_28820; S-(hydroxymethyl)glutathione dehydrogenase / alcohol dehydrogenase: DP113_20160.
* Zeaxanthin <=> Adonixanthin. Zeaxanthin + 2 Reduced acceptor + 2 Oxygen <=> Adonixanthin + 2 Acceptor + 3 H2O (R07571, EC 1.14.99.64). Catalysed by beta-carotene/zeaxanthin 4-ketolase: DP113_08665.
* Adonixanthin <=> Astaxanthin. Adonixanthin + 2 Reduced acceptor + 2 Oxygen <=> Astaxanthin + 2 Acceptor + 3 H2O (R07573, EC 1.14.99.64). Catalysed by beta-carotene/zeaxanthin 4-ketolase: DP113_08665.
